Quorum sensing - Treponema pallidum Fribourg-Blanc
KEGG pathway tpb02024
Organism: Treponema pallidum Fribourg-Blanc (Prokaryotes > Bacteria > Spirochaetota > Treponema)
Derived from the reference map by orthology, which does not show that the pathway is active here.
Class: Cellular Processes > Cellular community - prokaryotes

Quorum sensing (QS) is a regulatory system that allows bacteria to share information about cell density and adjust gene expression accordingly. All QS bacteria produce and release chemical signal molecules called autoinducers (AIs) that increase in concentration as a function of cell density. The most commonly studied AIs belong to one of the following three categories: acylated homoserine lactones, also referred to as AI-1, used by Gram-negative bacteria; peptide signals, used by Gram-positive bacteria; and AI-2, used by both Gram-negative and Gram-positive bacteria. QS can be divided into at least 4 steps: production of AIs by the bacterial cell; release of AIs, either actively or passively, into the surrounding environment; recognition of AIs by specific receptors; and leading to changes in gene regulation once they exceed a threshold concentration. The processes controlled by QS include virulence, competence, conjugation, antibiotic production, motility, sporulation, and biofilm formation.

[Genes]
* fadD1 (TPFB_0145): long-chain-fatty-acid--CoA ligase [K01897; EC 6.2.1.3]
* TPFB_0262: cyclic nucleotide-binding protein [K10914]
* oppA (TPFB_0585): oligopeptide ABC superfamily ATP binding cassette transporter, membrane/binding protein [K02035]
* oxaA (TPFB_0949): Oxa1 family cytochrome oxidase biogenesis protein [K03217]
* secE (TPFB_0235): Sec family Type I general secretory pathway protein, subunit SecE [K03073]
* TPFB_0536: hypothetical protein [K03075]
* secY (TPFB_0208): Sec family Type I general secretory pathway protein SecY [K03076]
* yajC (TPFB_0409a): preprotein translocase subunit YajC [K03210]
* secA (TPFB_0379): Sec family Type I general secretory pathway protein SecA [K03070; EC 7.4.2.8]
* ftsY (TPFB_0578): Sec family Type I general secretory pathway protein [K03110]
* ffh (TPFB_0416): Sec family Type I general secretory pathway protein [K03106; EC 3.6.5.4]
